A KEGG organism pathway
Organism: Shewanella amazonensis (Prokaryotes > Bacteria > other Gammaproteobacteria > Shewanella) (part 3 of 8)
Derived from the reference map by orthology, which does not show that the pathway is active here.

## Reaction sequence 18 (genes listed for only part of it)
(4) 1-Deoxy-D-xylulose 5-phosphate + Iminoglycine + Thiocarboxy-[sulfur-carrier protein] <=> 2-[(2R,5Z)-2-Carboxy-4-methylthiazol-5(2H)-ylidene]ethyl phosphate. 1-Deoxy-D-xylulose 5-phosphate + Iminoglycine + Thiocarboxy-[sulfur-carrier protein] <=> 2-[(2R,5Z)-2-Carboxy-4-methylthiazol-5(2H)-ylidene]ethyl phosphate + Sulfur-carrier protein + 2 H2O (R10247, EC 2.8.1.10). Catalysed by thiazole synthase: Sama_1856.
(5) 2-[(2R,5Z)-2-Carboxy-4-methylthiazol-5(2H)-ylidene]ethyl phosphate <=> 2-(2-Carboxy-4-methylthiazol-5-yl)ethyl phosphate. Reaction R09977. No gene is listed for this step.
(6) New starting compound: Aminoimidazole ribotide <=> 4-Amino-2-methyl-5-(phosphooxymethyl)pyrimidine. Aminoimidazole ribotide + S-Adenosyl-L-methionine <=> 4-Amino-2-methyl-5-(phosphooxymethyl)pyrimidine + 5'-Deoxyadenosine + L-Methionine + Formate + CO (R03472, EC 4.1.99.17). Catalysed by phosphomethylpyrimidine synthase: Sama_1860.
(7) 4-Amino-2-methyl-5-(phosphooxymethyl)pyrimidine <=> 4-Amino-5-hydroxymethyl-2-methylpyrimidine diphosphate. ATP + 4-Amino-2-methyl-5-(phosphooxymethyl)pyrimidine <=> ADP + 4-Amino-5-hydroxymethyl-2-methylpyrimidine diphosphate (R04509, EC 2.7.4.7). Catalysed by hydroxymethylpyrimidine kinase / phosphomethylpyrimidine kinase / thiamine-phosphate diphosphorylase: Sama_1859.
(8) 4-Amino-5-hydroxymethyl-2-methylpyrimidine diphosphate + 2-(2-Carboxy-4-methylthiazol-5-yl)ethyl phosphate <=> Thiamin monophosphate. 4-Amino-5-hydroxymethyl-2-methylpyrimidine diphosphate + 2-(2-Carboxy-4-methylthiazol-5-yl)ethyl phosphate <=> Thiamin monophosphate + Diphosphate + CO2 (R10712, EC 2.5.1.3). Catalysed by hydroxymethylpyrimidine kinase / phosphomethylpyrimidine kinase / thiamine-phosphate diphosphorylase: Sama_1859.
(9) Thiamin monophosphate <=> Thiamin diphosphate. ATP + Thiamin monophosphate <=> ADP + Thiamin diphosphate (R00617, EC 2.7.4.16). Catalysed by thiamine-monophosphate kinase: Sama_1021.

## Reaction sequence 19
(1) ADP <=> dADP. dADP + Thioredoxin disulfide + H2O <=> Thioredoxin + ADP (R02017, EC 1.17.4.1). Catalysed by ribonucleoside-diphosphate reductase alpha chain: Sama_1728; ribonucleoside-diphosphate reductase beta chain: Sama_1727.
(2) dADP <=> dATP. ATP + dADP <=> ADP + dATP (R01137, EC 2.7.4.6). Catalysed by nucleoside-diphosphate kinase: Sama_1301.
(3) New starting compound: GDP <=> dGDP. dGDP + Thioredoxin disulfide + H2O <=> GDP + Thioredoxin (R02019, EC 1.17.4.1). Catalysed by ribonucleoside-diphosphate reductase alpha chain: Sama_1728; ribonucleoside-diphosphate reductase beta chain: Sama_1727.
(4) dGDP <=> dGTP. ATP + dGDP <=> ADP + dGTP (R01857, EC 2.7.4.6). Catalysed by nucleoside-diphosphate kinase: Sama_1301.
(5) New starting compound: CDP <=> dCDP. dCDP + Thioredoxin disulfide + H2O <=> Thioredoxin + CDP (R02024, EC 1.17.4.1). Catalysed by ribonucleoside-diphosphate reductase alpha chain: Sama_1728; ribonucleoside-diphosphate reductase beta chain: Sama_1727.
(6) dCDP <=> dCTP. ATP + dCDP <=> ADP + dCTP (R02326, EC 2.7.4.6). Catalysed by nucleoside-diphosphate kinase: Sama_1301.
(7) New starting compound: UDP <=> dUDP. dUDP + Thioredoxin disulfide + H2O <=> Thioredoxin + UDP (R02018, EC 1.17.4.1). Catalysed by ribonucleoside-diphosphate reductase alpha chain: Sama_1728; ribonucleoside-diphosphate reductase beta chain: Sama_1727.
(8) dUDP <=> dUTP. ATP + dUDP <=> ADP + dUTP (R02331, EC 2.7.4.6). Catalysed by nucleoside-diphosphate kinase: Sama_1301.

## Reaction sequence 20
(1) Oxaloacetate <=> Phosphoenolpyruvate. ATP + Oxaloacetate <=> ADP + Phosphoenolpyruvate + CO2 (R00341, EC 4.1.1.49). Catalysed by phosphoenolpyruvate carboxykinase (ATP): Sama_0165.
(2) Phosphoenolpyruvate <=> 2-Phospho-D-glycerate. 2-Phospho-D-glycerate <=> Phosphoenolpyruvate + H2O (R00658, EC 4.2.1.11). Catalysed by enolase 1/2/3: Sama_1036.
(3) 2-Phospho-D-glycerate <=> 3-Phospho-D-glycerate (R01518, EC 5.4.2.12). Catalysed by 2,3-bisphosphoglycerate-independent phosphoglycerate mutase: Sama_0060.
(4) 3-Phospho-D-glycerate <=> 3-Phospho-D-glyceroyl phosphate. ATP + 3-Phospho-D-glycerate <=> ADP + 3-Phospho-D-glyceroyl phosphate (R01512, EC 2.7.2.3). Catalysed by phosphoglycerate kinase: Sama_2757.
(5) 3-Phospho-D-glyceroyl phosphate <=> D-Glyceraldehyde 3-phosphate. D-Glyceraldehyde 3-phosphate + Orthophosphate + NAD+ <=> 3-Phospho-D-glyceroyl phosphate + NADH + H+ (R01061, EC 1.2.1.12). Catalysed by glyceraldehyde 3-phosphate dehydrogenase (phosphorylating): Sama_1806, Sama_1808.
(6) D-Glyceraldehyde 3-phosphate <=> Glycerone phosphate (R01015, EC 5.3.1.1). Catalysed by triosephosphate isomerase (TIM): Sama_0957.
(7) Glycerone phosphate + D-Glyceraldehyde 3-phosphate <=> D-Fructose 1,6-bisphosphate. D-Fructose 1,6-bisphosphate <=> Glycerone phosphate + D-Glyceraldehyde 3-phosphate (R01068, EC 4.1.2.13). Catalysed by fructose-bisphosphate aldolase, class II: Sama_2756.
(8) D-Fructose 1,6-bisphosphate <=> D-Fructose 6-phosphate. D-Fructose 1,6-bisphosphate + H2O <=> D-Fructose 6-phosphate + Orthophosphate (R00762, EC 3.1.3.11). Catalysed by fructose-1,6-bisphosphatase I: Sama_0599.

## Reaction sequence 21
(1) Chorismate <=> 4-Hydroxybenzoate. Reaction R01302 (Sama_3623), as in step 1 of reaction sequence 17.
(2) 4-Hydroxybenzoate + all-trans-Polyprenyl diphosphate <=> 4-Hydroxy-3-polyprenylbenzoate. Reaction R05000 (Sama_0420), as in step 2 of reaction sequence 17.
(3) 4-Hydroxy-3-polyprenylbenzoate <=> 2-Polyprenylphenol. Reaction R04985 (Sama_0426, Sama_0770), as in step 3 of reaction sequence 17.
(4) 2-Polyprenylphenol <=> 2-Polyprenyl-6-hydroxyphenol. 2-Polyprenylphenol + Prephenate + Acceptor <=> 2-Polyprenyl-6-hydroxyphenol + Phenylpyruvate + CO2 + Reduced acceptor (R13439, EC 1.97.1.15). Catalysed by 2-(all-trans-polyprenyl)phenol 6-hydroxylase (prephenate) UbiU: Sama_0998; 2-(all-trans-polyprenyl)phenol 6-hydroxylase (prephenate) UbiV: Sama_0997.
(5) 2-Polyprenyl-6-hydroxyphenol <=> 2-Polyprenyl-6-methoxyphenol. Reaction R08769 (Sama_1730), as in step 5 of reaction sequence 17.
(6) 2-Polyprenyl-6-methoxyphenol <=> 2-Methoxy-6-all-trans-polyprenyl-1,4-benzoquinol. 2-Polyprenyl-6-methoxyphenol + Prephenate + Acceptor <=> 2-Methoxy-6-all-trans-polyprenyl-1,4-benzoquinol + Phenylpyruvate + CO2 + Reduced acceptor (R13440, EC 1.97.1.15). Catalysed by 2-(all-trans-polyprenyl)phenol 6-hydroxylase (prephenate) UbiU: Sama_0998; 2-(all-trans-polyprenyl)phenol 6-hydroxylase (prephenate) UbiV: Sama_0997.
(7) 2-Methoxy-6-all-trans-polyprenyl-1,4-benzoquinol <=> 5-Methoxy-2-methyl-3-(all-trans-polyprenyl)benzene-1,4-diol. Reaction R09737 (Sama_3202), as in step 7 of reaction sequence 17.
(8) 5-Methoxy-2-methyl-3-(all-trans-polyprenyl)benzene-1,4-diol <=> 3-Demethylubiquinol. 5-Methoxy-2-methyl-3-(all-trans-polyprenyl)benzene-1,4-diol + Prephenate + Acceptor <=> 3-Demethylubiquinol + Phenylpyruvate + CO2 + Reduced acceptor (R13441, EC 1.97.1.15). Catalysed by 2-(all-trans-polyprenyl)phenol 6-hydroxylase (prephenate) UbiU: Sama_0998; 2-(all-trans-polyprenyl)phenol 6-hydroxylase (prephenate) UbiV: Sama_0997.
(9) 3-Demethylubiquinol <=> Ubiquinol. Reaction R12657 (Sama_1730), as in step 9 of reaction sequence 17.

## Reaction sequence 22
(1) Oxaloacetate + Propanoyl-CoA <=> 2-Methylcitrate. 2-Methylcitrate + CoA <=> Propanoyl-CoA + Oxaloacetate + H2O (R00931, EC 2.3.3.5). Catalysed by 2-methylcitrate synthase: Sama_3295.
(2) 2-Methylcitrate <=> 2-Methyl-trans-aconitate. 2-Methylcitrate <=> 2-Methyl-trans-aconitate + H2O (R11263, EC 4.2.1.117). Catalysed by 2-methylcitrate dehydratase (2-methyl-trans-aconitate forming): Sama_3296.
(3) 2-Methyl-trans-aconitate <=> (Z)-But-2-ene-1,2,3-tricarboxylate (R11264, EC 5.3.3.-). Catalysed by 2-methylaconitate isomerase: Sama_3297.
(4) (Z)-But-2-ene-1,2,3-tricarboxylate <=> (2S,3R)-3-Hydroxybutane-1,2,3-tricarboxylate. (2S,3R)-3-Hydroxybutane-1,2,3-tricarboxylate <=> (Z)-But-2-ene-1,2,3-tricarboxylate + H2O (R04425, EC 4.2.1.99). Catalysed by aconitate hydratase 2 / 2-methylisocitrate dehydratase: Sama_0382.
(5) (2S,3R)-3-Hydroxybutane-1,2,3-tricarboxylate <=> Succinate. (2S,3R)-3-Hydroxybutane-1,2,3-tricarboxylate <=> Pyruvate + Succinate (R00409, EC 4.1.3.30). Catalysed by isocitrate/methylisocitrate lyase: Sama_2380; methylisocitrate lyase: Sama_3294.
(6) Succinate <=> Fumarate. Reaction R02164 (Sama_3220, Sama_1425, Sama_1426, Sama_1423, Sama_1424, Sama_3219, Sama_3221, Sama_3222), as in step 8 of reaction sequence 3.
(7) Fumarate <=> (S)-Malate. Reaction R01082 (Sama_1688, Sama_0822), as in step 9 of reaction sequence 3.
(8) (S)-Malate <=> Oxaloacetate. Reaction R00342 (Sama_0672), as in step 10 of reaction sequence 3.

## Reaction sequence 23
(1) Phosphoenolpyruvate + D-Erythrose 4-phosphate <=> 2-Dehydro-3-deoxy-D-arabino-heptonate 7-phosphate. Phosphoenolpyruvate + D-Erythrose 4-phosphate + H2O <=> 2-Dehydro-3-deoxy-D-arabino-heptonate 7-phosphate + Orthophosphate (R01826, EC 2.5.1.54). Catalysed by 3-deoxy-7-phosphoheptulonate synthase: Sama_0657, Sama_0893, Sama_2074.
(2) 2-Dehydro-3-deoxy-D-arabino-heptonate 7-phosphate <=> 3-Dehydroquinate. 2-Dehydro-3-deoxy-D-arabino-heptonate 7-phosphate <=> 3-Dehydroquinate + Orthophosphate (R03083, EC 4.2.3.4). Catalysed by 3-dehydroquinate synthase: Sama_3367.
(3) 3-Dehydroquinate <=> 3-Dehydroshikimate. 3-Dehydroquinate <=> 3-Dehydroshikimate + H2O (R03084, EC 4.2.1.10). Catalysed by 3-dehydroquinate dehydratase II: Sama_3194.
(4) 3-Dehydroshikimate <=> Shikimate. Shikimate + NADP+ <=> 3-Dehydroshikimate + NADPH + H+ (R02413, EC 1.1.1.25). Catalysed by shikimate dehydrogenase: Sama_0052.
(5) Shikimate <=> Shikimate 3-phosphate. ATP + Shikimate <=> ADP + Shikimate 3-phosphate (R02412, EC 2.7.1.71). Catalysed by shikimate kinase: Sama_3368.
(6) Shikimate 3-phosphate <=> 5-O-(1-Carboxyvinyl)-3-phosphoshikimate. Phosphoenolpyruvate + Shikimate 3-phosphate <=> Orthophosphate + 5-O-(1-Carboxyvinyl)-3-phosphoshikimate (R03460, EC 2.5.1.19). Catalysed by 3-phosphoshikimate 1-carboxyvinyltransferase: Sama_1734.
(7) 5-O-(1-Carboxyvinyl)-3-phosphoshikimate <=> Chorismate. 5-O-(1-Carboxyvinyl)-3-phosphoshikimate <=> Chorismate + Orthophosphate (R01714, EC 4.2.3.5). Catalysed by chorismate synthase: Sama_2159.

## Reaction sequence 24
(1) D-Erythrose 4-phosphate <=> 4-Phospho-D-erythronate. D-Erythrose 4-phosphate + NAD+ + H2O <=> 4-Phospho-D-erythronate + NADH + H+ (R01825, EC 1.2.1.72). Catalysed by D-erythrose 4-phosphate dehydrogenase: Sama_2758.
(2) 4-Phospho-D-erythronate <=> 2-Oxo-3-hydroxy-4-phosphobutanoate. 4-Phospho-D-erythronate + NAD+ <=> 2-Oxo-3-hydroxy-4-phosphobutanoate + NADH + H+ (R04210, EC 1.1.1.290). Catalysed by erythronate-4-phosphate dehydrogenase: Sama_2153.
(3) 2-Oxo-3-hydroxy-4-phosphobutanoate <=> O-Phospho-4-hydroxy-L-threonine. O-Phospho-4-hydroxy-L-threonine + 2-Oxoglutarate <=> 2-Oxo-3-hydroxy-4-phosphobutanoate + L-Glutamate (R05085, EC 2.6.1.52). Catalysed by phosphoserine aminotransferase: Sama_1732.
(4) O-Phospho-4-hydroxy-L-threonine <=> 2-Amino-3-oxo-4-phosphonooxybutyrate. O-Phospho-4-hydroxy-L-threonine + NAD+ <=> 2-Amino-3-oxo-4-phosphonooxybutyrate + NADH + H+ (R05681, EC 1.1.1.262). Catalysed by 4-hydroxythreonine-4-phosphate dehydrogenase: Sama_2818.
(5) 2-Amino-3-oxo-4-phosphonooxybutyrate <=> 3-Amino-2-oxopropyl phosphate. 2-Amino-3-oxo-4-phosphonooxybutyrate <=> 3-Amino-2-oxopropyl phosphate + CO2 (R07406, EC 1.1.1.262). Catalysed by 4-hydroxythreonine-4-phosphate dehydrogenase: Sama_2818.
(6) 3-Amino-2-oxopropyl phosphate <=> Pyridoxine phosphate. 3-Amino-2-oxopropyl phosphate + 1-Deoxy-D-xylulose 5-phosphate <=> Pyridoxine phosphate + Orthophosphate + 2 H2O (R05838, EC 2.6.99.2). Catalysed by pyridoxine 5-phosphate synthase: Sama_0883.
(7) Pyridoxine phosphate <=> Pyridoxal phosphate. Pyridoxine phosphate + Oxygen <=> Hydrogen peroxide + Pyridoxal phosphate (R00278, EC 1.4.3.5). Catalysed by pyridoxamine 5'-phosphate oxidase: Sama_1961.

## Reaction sequence 25
(1) D-Fructose 6-phosphate <=> D-Glucosamine 6-phosphate. L-Glutamine + D-Fructose 6-phosphate <=> L-Glutamate + D-Glucosamine 6-phosphate (R00768, EC 2.6.1.16). Catalysed by glutamine---fructose-6-phosphate transaminase (isomerizing): Sama_0945, Sama_3639.
(2) D-Glucosamine 6-phosphate <=> alpha-D-Glucosamine 1-phosphate. alpha-D-Glucosamine 1-phosphate <=> D-Glucosamine 6-phosphate (R02060, EC 5.4.2.10). Catalysed by phosphoglucosamine mutase: Sama_0956, Sama_2243.
(3) alpha-D-Glucosamine 1-phosphate <=> N-Acetyl-alpha-D-glucosamine 1-phosphate. Acetyl-CoA + alpha-D-Glucosamine 1-phosphate <=> CoA + N-Acetyl-alpha-D-glucosamine 1-phosphate (R05332, EC 2.3.1.157). Catalysed by bifunctional UDP-N-acetylglucosamine pyrophosphorylase / glucosamine-1-phosphate N-acetyltransferase: Sama_3642.
(4) N-Acetyl-alpha-D-glucosamine 1-phosphate <=> UDP-N-acetyl-alpha-D-glucosamine. UTP + N-Acetyl-alpha-D-glucosamine 1-phosphate <=> Diphosphate + UDP-N-acetyl-alpha-D-glucosamine (R00416, EC 2.7.7.23). Catalysed by bifunctional UDP-N-acetylglucosamine pyrophosphorylase / glucosamine-1-phosphate N-acetyltransferase: Sama_3642.
(5) UDP-N-acetyl-alpha-D-glucosamine <=> UDP-N-acetyl-3-(1-carboxyvinyl)-D-glucosamine. Phosphoenolpyruvate + UDP-N-acetyl-alpha-D-glucosamine <=> UDP-N-acetyl-3-(1-carboxyvinyl)-D-glucosamine + Orthophosphate (R00660, EC 2.5.1.7). Catalysed by UDP-N-acetylglucosamine 1-carboxyvinyltransferase: Sama_3075.
(6) UDP-N-acetyl-3-(1-carboxyvinyl)-D-glucosamine <=> UDP-N-acetylmuramate. UDP-N-acetylmuramate + NAD+ <=> UDP-N-acetyl-3-(1-carboxyvinyl)-D-glucosamine + NADH + H+ (R03191, EC 1.3.1.98). Catalysed by UDP-N-acetylmuramate dehydrogenase: Sama_0196. Alternatively: UDP-N-acetylmuramate + NADP+ <=> UDP-N-acetyl-3-(1-carboxyvinyl)-D-glucosamine + NADPH + H+ (R03192, EC 1.3.1.98). Catalysed by UDP-N-acetylmuramate dehydrogenase: Sama_0196.

## Reaction sequence 26
(1) Chorismate <=> Anthranilate. Chorismate + Ammonia <=> Anthranilate + Pyruvate + H2O (R00985, EC 4.1.3.27). Catalysed by anthranilate synthase component I: Sama_2129; anthranilate synthase component II: Sama_2130. Alternatively: Chorismate + L-Glutamine <=> Anthranilate + Pyruvate + L-Glutamate (R00986, EC 4.1.3.27). Catalysed by anthranilate synthase component I: Sama_2129; anthranilate synthase component II: Sama_2130.
(2) Anthranilate <=> N-(5-Phospho-D-ribosyl)anthranilate. N-(5-Phospho-D-ribosyl)anthranilate + Diphosphate <=> Anthranilate + 5-Phospho-alpha-D-ribose 1-diphosphate (R01073, EC 2.4.2.18). Catalysed by anthranilate phosphoribosyltransferase: Sama_2131.
(3) N-(5-Phospho-D-ribosyl)anthranilate <=> 1-(2-Carboxyphenylamino)-1-deoxy-D-ribulose 5-phosphate (R03509, EC 5.3.1.24). Catalysed by indole-3-glycerol phosphate synthase / phosphoribosylanthranilate isomerase: Sama_2132.
(4) 1-(2-Carboxyphenylamino)-1-deoxy-D-ribulose 5-phosphate <=> Indoleglycerol phosphate. 1-(2-Carboxyphenylamino)-1-deoxy-D-ribulose 5-phosphate <=> Indoleglycerol phosphate + CO2 + H2O (R03508, EC 4.1.1.48). Catalysed by indole-3-glycerol phosphate synthase / phosphoribosylanthranilate isomerase: Sama_2132.
(5) Indoleglycerol phosphate <=> L-Tryptophan. L-Serine + Indoleglycerol phosphate <=> L-Tryptophan + D-Glyceraldehyde 3-phosphate + H2O (R02722, EC 4.2.1.20). Catalysed by tryptophan synthase alpha chain: Sama_2134; tryptophan synthase beta chain: Sama_2133.

## Reaction sequence 27
(1) Acetyl-CoA + Oxaloacetate <=> Citrate. Reaction R00351 (Sama_1422, Sama_3295), as in step 1 of reaction sequence 3.
(2) Citrate <=> cis-Aconitate. Reaction R01325 (Sama_0382), as in step 2 of reaction sequence 3.
(3) cis-Aconitate <=> Isocitrate. Reaction R01900 (Sama_0382), as in step 2 of reaction sequence 3.
(4) Isocitrate <=> Glyoxylate. Isocitrate <=> Succinate + Glyoxylate (R00479, EC 4.1.3.1). Catalysed by isocitrate/methylisocitrate lyase: Sama_2380.
(5) Acetyl-CoA + Glyoxylate <=> (S)-Malate. (S)-Malate + CoA <=> Acetyl-CoA + H2O + Glyoxylate (R00472, EC 2.3.3.9). Catalysed by malate synthase: Sama_2381.
(6) (S)-Malate <=> Oxaloacetate. Reaction R00342 (Sama_0672), as in step 10 of reaction sequence 3.

## Reaction sequence 28
(1) UDP <=> dUDP. Reaction R02018 (Sama_1728, Sama_1727), as in step 7 of reaction sequence 19.
(2) dUDP <=> dUTP. Reaction R02331 (Sama_1301), as in step 8 of reaction sequence 19.
(3) dUTP <=> dUMP. dUTP + H2O <=> dUMP + Diphosphate (R02100, EC 3.6.1.23). Catalysed by dUTP diphosphatase: Sama_0325.
(4) dUMP <=> dTMP. dUMP + 5,10-Methylenetetrahydrofolate <=> Dihydrofolate + dTMP (R02101, EC 2.1.1.45). Catalysed by thymidylate synthase: Sama_0867.
(5) dTMP <=> dTDP. ATP + dTMP <=> ADP + dTDP (R02094, EC 2.7.4.9). Catalysed by dTMP kinase: Sama_2043.
(6) dTDP <=> dTTP. ATP + dTDP <=> ADP + dTTP (R02093, EC 2.7.4.6). Catalysed by nucleoside-diphosphate kinase: Sama_1301.

## Reaction sequence 29
(1) L-Glutamate <=> N-Acetyl-L-glutamate. Acetyl-CoA + L-Glutamate <=> CoA + N-Acetyl-L-glutamate (R00259, EC 2.3.1.1). Catalysed by amino-acid N-acetyltransferase: Sama_0330.
(2) N-Acetyl-L-glutamate <=> N-Acetyl-L-glutamate 5-phosphate. ATP + N-Acetyl-L-glutamate <=> ADP + N-Acetyl-L-glutamate 5-phosphate (R02649, EC 2.7.2.8). Catalysed by acetylglutamate kinase: Sama_0257.
(3) N-Acetyl-L-glutamate 5-phosphate <=> N-Acetyl-L-glutamate 5-semialdehyde. N-Acetyl-L-glutamate 5-semialdehyde + Orthophosphate + NADP+ <=> N-Acetyl-L-glutamate 5-phosphate + NADPH + H+ (R03443, EC 1.2.1.38). Catalysed by N-acetyl-gamma-glutamyl-phosphate reductase: Sama_0256.
(4) N-Acetyl-L-glutamate 5-semialdehyde <=> N-Acetylornithine. N-Acetylornithine + 2-Oxoglutarate <=> N-Acetyl-L-glutamate 5-semialdehyde + L-Glutamate (R02283, EC 2.6.1.11). Catalysed by acetylornithine/N-succinyldiaminopimelate aminotransferase: Sama_1628, Sama_3011.
(5) N-Acetylornithine <=> L-Ornithine. N-Acetylornithine + H2O <=> Acetate + L-Ornithine (R00669, EC 3.5.1.16). Catalysed by acetylornithine deacetylase: Sama_0255.

## Reaction sequence 30
(1) IMP <=> Xanthosine 5'-phosphate. IMP + NAD+ + H2O <=> Xanthosine 5'-phosphate + NADH + H+ (R01130, EC 1.1.1.205). Catalysed by IMP dehydrogenase: Sama_2359.
(2) Xanthosine 5'-phosphate <=> GMP. ATP + Xanthosine 5'-phosphate + Ammonia <=> AMP + Diphosphate + GMP (R01230, EC 6.3.5.2). Catalysed by GMP synthase (glutamine-hydrolysing): Sama_2358. Alternatively: ATP + Xanthosine 5'-phosphate + L-Glutamine + H2O <=> AMP + Diphosphate + GMP + L-Glutamate (R01231, EC 6.3.5.2). Catalysed by GMP synthase (glutamine-hydrolysing): Sama_2358.
(3) GMP <=> GDP. ATP + GMP <=> ADP + GDP (R00332, EC 2.7.4.8). Catalysed by guanylate kinase: Sama_0266.
(4) GDP <=> GTP. ATP + GDP <=> ADP + GTP (R00330, EC 2.7.4.6). Catalysed by nucleoside-diphosphate kinase: Sama_1301.

## Reaction sequence 31
(1) UMP <=> UDP. ATP + UMP <=> ADP + UDP (R00158, EC 2.7.4.22). Catalysed by uridylate kinase: Sama_1141.
(2) UDP <=> UTP. ATP + UDP <=> ADP + UTP (R00156, EC 2.7.4.6). Catalysed by nucleoside-diphosphate kinase: Sama_1301.
(3) UTP <=> CTP. ATP + UTP + Ammonia <=> ADP + Orthophosphate + CTP (R00571, EC 6.3.4.2). Catalysed by CTP synthase: Sama_1035. Alternatively: ATP + UTP + L-Glutamine + H2O <=> ADP + Orthophosphate + CTP + L-Glutamate (R00573, EC 6.3.4.2). Catalysed by CTP synthase: Sama_1035.
(4) CTP <=> CDP. ATP + CDP <=> ADP + CTP (R00570, EC 2.7.4.6). Catalysed by nucleoside-diphosphate kinase: Sama_1301.

## Reaction sequence 32
(1) L-Tyrosine <=> 3-(4-Hydroxyphenyl)pyruvate. L-Tyrosine + 2-Oxoglutarate <=> 3-(4-Hydroxyphenyl)pyruvate + L-Glutamate (R00734, EC 2.6.1.1, 2.6.1.57, 2.6.1.9). Catalysed by aspartate aminotransferase: Sama_1733; histidinol-phosphate aminotransferase: Sama_1943; aromatic-amino-acid transaminase: Sama_1805.
(2) 3-(4-Hydroxyphenyl)pyruvate <=> Homogentisate. 3-(4-Hydroxyphenyl)pyruvate + Oxygen <=> Homogentisate + CO2 (R02521, EC 1.13.11.27). Catalysed by 4-hydroxyphenylpyruvate dioxygenase: Sama_1568.
(3) Homogentisate <=> 4-Maleylacetoacetate. Homogentisate + Oxygen <=> 4-Maleylacetoacetate (R02519, EC 1.13.11.5). Catalysed by homogentisate 1,2-dioxygenase: Sama_1569.
(4) 4-Maleylacetoacetate <=> 4-Fumarylacetoacetate (R03181, EC 5.2.1.2). Catalysed by maleylacetoacetate isomerase: Sama_2218.
(5) 4-Fumarylacetoacetate <=> Acetoacetate + Fumarate. Acetoacetate + Fumarate <=> 4-Fumarylacetoacetate + H2O (R01364, EC 3.7.1.2). Catalysed by fumarylacetoacetate (FAA) hydrolase: Sama_2219.

## Reaction sequence 33
(1) L-Aspartate <=> Iminoaspartate. L-Aspartate + Oxygen <=> Iminoaspartate + Hydrogen peroxide (R00481, EC 1.4.3.16). Catalysed by L-aspartate oxidase: Sama_0873.
(2) Iminoaspartate <=> Quinolinate. Quinolinate + 2 H2O + Orthophosphate <=> Iminoaspartate + Glycerone phosphate (R04292, EC 2.5.1.72). Catalysed by quinolinate synthase: Sama_1712.
(3) Quinolinate <=> Nicotinate D-ribonucleotide. Nicotinate D-ribonucleotide + Diphosphate + CO2 <=> Quinolinate + 5-Phospho-alpha-D-ribose 1-diphosphate (R03348, EC 2.4.2.19). Catalysed by nicotinate-nucleotide pyrophosphorylase (carboxylating): Sama_0371.
(4) Nicotinate D-ribonucleotide <=> Deamino-NAD+. ATP + Nicotinate D-ribonucleotide <=> Diphosphate + Deamino-NAD+ (R03005, EC 2.7.7.18). Catalysed by nicotinate-nucleotide adenylyltransferase: Sama_2585.
(5) Deamino-NAD+ <=> NAD+. ATP + Deamino-NAD+ + Ammonia <=> AMP + Diphosphate + NAD+ (R00189, EC 6.3.1.5). Catalysed by NAD+ synthase: Sama_1552.

## Reaction sequence 34
(1) Pantothenate <=> D-4'-Phosphopantothenate. ATP + Pantothenate <=> ADP + D-4'-Phosphopantothenate (R03018, EC 2.7.1.33). Catalysed by type I pantothenate kinase: Sama_0198.
(2) D-4'-Phosphopantothenate <=> (R)-4'-Phosphopantothenoyl-L-cysteine. CTP + D-4'-Phosphopantothenate + L-Cysteine <=> CMP + Diphosphate + (R)-4'-Phosphopantothenoyl-L-cysteine (R04231, EC 6.3.2.5). Catalysed by phosphopantothenoylcysteine decarboxylase / phosphopantothenate---cysteine ligase: Sama_0326.
(3) (R)-4'-Phosphopantothenoyl-L-cysteine <=> Pantetheine 4'-phosphate. (R)-4'-Phosphopantothenoyl-L-cysteine <=> Pantetheine 4'-phosphate + CO2 (R03269, EC 4.1.1.36). Catalysed by phosphopantothenoylcysteine decarboxylase / phosphopantothenate---cysteine ligase: Sama_0326.
(4) Pantetheine 4'-phosphate <=> Dephospho-CoA. ATP + Pantetheine 4'-phosphate <=> Diphosphate + Dephospho-CoA (R03035, EC 2.7.7.3). Catalysed by pantetheine-phosphate adenylyltransferase: Sama_0110.
(5) Dephospho-CoA <=> CoA. ATP + Dephospho-CoA <=> ADP + CoA (R00130, EC 2.7.1.24). Catalysed by dephospho-CoA kinase: Sama_0366.

## Reaction sequence 35
(1) Pimeloyl-[acyl-carrier protein] <=> 8-Amino-7-oxononanoate. Pimeloyl-[acyl-carrier protein] + L-Alanine <=> 8-Amino-7-oxononanoate + Acyl-carrier protein + CO2 (R10124, EC 2.3.1.47). Catalysed by 8-amino-7-oxononanoate synthase: Sama_1439.
(2) New starting compound: Pimeloyl-CoA <=> 8-Amino-7-oxononanoate. Pimeloyl-CoA + L-Alanine <=> 8-Amino-7-oxononanoate + CoA + CO2 (R03210, EC 2.3.1.47). Catalysed by 8-amino-7-oxononanoate synthase: Sama_1439.
(3) 8-Amino-7-oxononanoate <=> 7,8-Diaminononanoate. S-Adenosyl-L-methionine + 8-Amino-7-oxononanoate <=> S-Adenosyl-4-methylthio-2-oxobutanoate + 7,8-Diaminononanoate (R03231, EC 2.6.1.62). Catalysed by adenosylmethionine---8-amino-7-oxononanoate aminotransferase: Sama_1437.
(4) 7,8-Diaminononanoate <=> Dethiobiotin. ATP + 7,8-Diaminononanoate + CO2 <=> ADP + Orthophosphate + Dethiobiotin (R03182, EC 6.3.3.3). Catalysed by dethiobiotin synthetase: Sama_1441.
(5) Dethiobiotin <=> Biotin. Dethiobiotin + Sulfur donor + 2 S-Adenosyl-L-methionine + 2 e- + 2 H+ <=> Biotin + 2 L-Methionine + 2 5'-Deoxyadenosine (R01078, EC 2.8.1.6). Catalysed by biotin synthase: Sama_1438.

## Reaction sequence 36
(1) GTP <=> (8S)-3',8-Cyclo-7,8-dihydroguanosine 5'-triphosphate. GTP + S-Adenosyl-L-methionine + Reduced acceptor <=> (8S)-3',8-Cyclo-7,8-dihydroguanosine 5'-triphosphate + 5'-Deoxyadenosine + L-Methionine + Acceptor (R09394, EC 4.1.99.22). Catalysed by GTP 3',8-cyclase: Sama_0119, Sama_3524.
(2) (8S)-3',8-Cyclo-7,8-dihydroguanosine 5'-triphosphate <=> Precursor Z. (8S)-3',8-Cyclo-7,8-dihydroguanosine 5'-triphosphate + H2O <=> Precursor Z + Diphosphate (R11372, EC 4.6.1.17). Catalysed by cyclic pyranopterin monophosphate synthase: Sama_3526.
(3) Precursor Z <=> Molybdopterin. Precursor Z + 2 Thiocarboxy-[sulfur-carrier protein] <=> Molybdopterin + 2 Sulfur-carrier protein (R09395, EC 2.8.1.12). Catalysed by molybdopterin synthase catalytic subunit: Sama_3528.
(4) Molybdopterin <=> Adenylated molybdopterin. ATP + Molybdopterin <=> Diphosphate + Adenylated molybdopterin (R09726, EC 2.7.7.75). Catalysed by molybdopterin adenylyltransferase: Sama_3525; molybdopterin adenylyltransferase: Sama_0068.
(5) Adenylated molybdopterin <=> Molybdoenzyme molybdenum cofactor. Adenylated molybdopterin + Molybdate <=> Molybdoenzyme molybdenum cofactor + AMP + H2O (R09735, EC 2.10.1.1). Catalysed by molybdopterin molybdotransferase: Sama_0120, Sama_0138.

## Reaction sequence 37
(1) IMP <=> N6-(1,2-Dicarboxyethyl)-AMP. GTP + IMP + L-Aspartate <=> GDP + Orthophosphate + N6-(1,2-Dicarboxyethyl)-AMP (R01135, EC 6.3.4.4). Catalysed by adenylosuccinate synthase: Sama_3069.
(2) N6-(1,2-Dicarboxyethyl)-AMP <=> AMP. N6-(1,2-Dicarboxyethyl)-AMP <=> Fumarate + AMP (R01083, EC 4.3.2.2). Catalysed by adenylosuccinate lyase: Sama_2064.
(3) AMP <=> ADP. ATP + AMP <=> 2 ADP (R00127, EC 2.7.4.3). Catalysed by adenylate kinase: Sama_1315.
(4) ADP <=> ATP. ATP + NDP <=> ADP + Nucleoside triphosphate (R00331, EC 2.7.4.6). Catalysed by nucleoside-diphosphate kinase: Sama_1301.

## Reaction sequence 38
(1) D-Ribulose 5-phosphate <=> D-Arabinose 5-phosphate. D-Arabinose 5-phosphate <=> D-Ribulose 5-phosphate (R01530, EC 5.3.1.13). Catalysed by arabinose-5-phosphate isomerase: Sama_3083.
(2) D-Arabinose 5-phosphate <=> 3-Deoxy-D-manno-octulosonate 8-phosphate. 3-Deoxy-D-manno-octulosonate 8-phosphate + Orthophosphate <=> Phosphoenolpyruvate + D-Arabinose 5-phosphate + H2O (R03254, EC 2.5.1.55). Catalysed by 2-dehydro-3-deoxyphosphooctonate aldolase (KDO 8-P synthase): Sama_2561.
(3) 3-Deoxy-D-manno-octulosonate 8-phosphate <=> 3-Deoxy-D-manno-octulosonate. 3-Deoxy-D-manno-octulosonate 8-phosphate + H2O <=> 3-Deoxy-D-manno-octulosonate + Orthophosphate (R03350, EC 3.1.3.45). Catalysed by 3-deoxy-D-manno-octulosonate 8-phosphate phosphatase (KDO 8-P phosphatase): Sama_3084.
(4) 3-Deoxy-D-manno-octulosonate <=> CMP-3-deoxy-D-manno-octulosonate. CTP + 3-Deoxy-D-manno-octulosonate <=> Diphosphate + CMP-3-deoxy-D-manno-octulosonate (R03351, EC 2.7.7.38). Catalysed by 3-deoxy-manno-octulosonate cytidylyltransferase (CMP-KDO synthetase): Sama_1639.

## Reaction sequence 39
(1) Tetrahydrofolate <=> 5,10-Methylenetetrahydrofolate. 5,10-Methylenetetrahydrofolate + Glycine + H2O <=> Tetrahydrofolate + L-Serine (R00945, EC 2.1.2.1). Catalysed by glycine hydroxymethyltransferase: Sama_1014.
(2) 5,10-Methylenetetrahydrofolate <=> 5,10-Methenyltetrahydrofolate. 5,10-Methylenetetrahydrofolate + NADP+ <=> 5,10-Methenyltetrahydrofolate + NADPH (R01220, EC 1.5.1.5). Catalysed by methylenetetrahydrofolate dehydrogenase (NADP+) / methenyltetrahydrofolate cyclohydrolase: Sama_1222.
(3) 5,10-Methenyltetrahydrofolate <=> 10-Formyltetrahydrofolate. 5,10-Methenyltetrahydrofolate + H2O <=> 10-Formyltetrahydrofolate + H+ (R01655, EC 3.5.4.9). Catalysed by methylenetetrahydrofolate dehydrogenase (NADP+) / methenyltetrahydrofolate cyclohydrolase: Sama_1222.
(4) 10-Formyltetrahydrofolate <=> Tetrahydrofolate. Tetrahydrofolate + Formate + ATP <=> ADP + Orthophosphate + 10-Formyltetrahydrofolate (R00943, EC 6.3.4.3). Catalysed by formate--tetrahydrofolate ligase: Sama_3146.

## Reaction sequence 40 (genes listed for only part of it)
(1) L-Histidine <=> Urocanate. L-Histidine <=> Urocanate + Ammonia (R01168, EC 4.3.1.3). Catalysed by histidine ammonia-lyase: Sama_1631, Sama_3385.
(2) Urocanate <=> 4-Imidazolone-5-propanoate. 4-Imidazolone-5-propanoate <=> Urocanate + H2O (R02914, EC 4.2.1.49). Catalysed by urocanate hydratase: Sama_1632.
(3) 4-Imidazolone-5-propanoate <=> N-Formimino-L-glutamate. 4-Imidazolone-5-propanoate + H2O <=> N-Formimino-L-glutamate (R02288, EC 3.5.2.7). Catalysed by imidazolonepropionase: Sama_0080.
(4) N-Formimino-L-glutamate <=> N-Formyl-L-glutamate. Reaction R02286. No gene is listed for this step.
(5) N-Formyl-L-glutamate <=> L-Glutamate. Reaction R00525. No gene is listed for this step.
Alternative to steps 4-5: N-Formimino-L-glutamate <=> L-Glutamate. N-Formimino-L-glutamate + H2O <=> L-Glutamate + Formamide (R02285, EC 3.5.3.8). Catalysed by formiminoglutamase: Sama_3201.

## Reaction sequence 41
(1) beta-D-Glucose 6-phosphate <=> D-Glucono-1,5-lactone 6-phosphate. Reaction R02736 (Sama_1812), as in step 1 of reaction sequence 6.
(2) D-Glucono-1,5-lactone 6-phosphate <=> 6-Phospho-D-gluconate. Reaction R02035 (Sama_1811), as in step 2 of reaction sequence 6.
(3) 6-Phospho-D-gluconate <=> 2-Dehydro-3-deoxy-6-phospho-D-gluconate. 6-Phospho-D-gluconate <=> 2-Dehydro-3-deoxy-6-phospho-D-gluconate + H2O (R02036, EC 4.2.1.12). Catalysed by phosphogluconate dehydratase: Sama_1810.
(4) 2-Dehydro-3-deoxy-6-phospho-D-gluconate <=> D-Glyceraldehyde 3-phosphate + Pyruvate (R05605, EC 4.1.2.14). Catalysed by 2-dehydro-3-deoxyphosphogluconate aldolase / (4S)-4-hydroxy-2-oxoglutarate aldolase: Sama_1809.

## Reaction sequence 42
(1) Sulfate <=> Adenylyl sulfate. ATP + Sulfate <=> Diphosphate + Adenylyl sulfate (R00529, EC 2.7.7.4). Catalysed by sulfate adenylyltransferase subunit 1: Sama_2890; sulfate adenylyltransferase subunit 2: Sama_2891.
(2) Adenylyl sulfate <=> 3'-Phosphoadenylyl sulfate. ATP + Adenylyl sulfate <=> ADP + 3'-Phosphoadenylyl sulfate (R00509, EC 2.7.1.25). Catalysed by adenylylsulfate kinase: Sama_2888.

The pathway described above: Metabolic pathways - Shewanella amazonensis
KEGG pathway saz01100
